Histidine metabolism in Bifidobacterium animalis subsp. lactis DSM 10140
Subsystem of KBase model GCF_000022965.1, a genome-scale metabolic model of Bifidobacterium animalis subsp. lactis DSM 10140. It holds 10 reactions and 9 genes.
The model file names no subsystems; reactions are grouped by the subsystem or pathway that their identifiers have in BiGG, VMH, KEGG or MetaCyc, so a group may be only a fragment of its pathway.

1. 5-Amino-2-oxopentanoate:2-oxoglutarate aminotransferase, EC 2.6.1.9
   2-Oxoglutarate + L-histidinol-phosphate ⇌ L-Glutamate + imidazole acetol-phosphate  (cytosol)
   Genes: BALAT_RS06070
   KEGG R03243

2. 1-(5-phospho-D-ribosyl)-ATP:diphosphate phospho-alpha-D-ribosyl-transferase, EC 2.4.2.17
   ATP + PRPP → PPi + H+ + Phosphoribosyl-ATP  (cytosol)
   Genes: hisG [BALAT_RS03910]
   KEGG R01071

3. Phosphoribosyl-ATP pyrophosphohydrolase, EC 3.6.1.31
   H2O + Phosphoribosyl-ATP → PPi + 2 H+ + Phosphoribosyl-AMP  (cytosol)
   Genes: BALAT_RS03905 and hisI [BALAT_RS03865]
   KEGG R04035

4. 1-(5-phospho-D-ribosyl)-AMP 1,6-hydrolase, EC 3.5.4.19
   H2O + Phosphoribosyl-AMP ⇌ phosphoribosylformiminoaicar-phosphate  (cytosol)
   Genes: BALAT_RS03905 and hisI [BALAT_RS03865]
   KEGG R04037

5. N-(5'-Phospho-D-ribosylformimino)-5-amino-1- (5''-phospho-D-ribosyl)-4-imidazolecarboxamide ketol-isomerase, EC 5.3.1.16
   H+ + phosphoribosylformiminoaicar-phosphate ⇌ phosphoribulosylformimino-AICAR-phosphate  (cytosol)
   Genes: priA [BALAT_RS06050]
   KEGG R04640

6. Imidazole-glycerol-3-phosphate synthase, EC 2.4.2.-, 4.1.3.-, 4.3.2.10
   L-Glutamine + phosphoribulosylformimino-AICAR-phosphate → L-Glutamate + 2 H+ + D-erythro-imidazol-glycerol-phosphate + AICAR  (cytosol)
   Genes: hisH [BALAT_RS06055] and hisF [BALAT_RS03860]
   KEGG R04558

7. D-erythro-1-(Imidazol-4-yl)glycerol 3-phosphate hydro-lyase, EC 4.2.1.19
   D-erythro-imidazol-glycerol-phosphate → H2O + imidazole acetol-phosphate  (cytosol)
   Genes: hisB [BALAT_RS06065]
   KEGG R03457

8. L-Histidinol-phosphate phosphohydrolase, EC 3.1.3.15
   H2O + L-histidinol-phosphate → Phosphate + L-Histidinol  (cytosol)
   KEGG R03013

9. L-Histidinol:NAD+ oxidoreductase, EC 1.1.1.23
   NAD + L-Histidinol ⇌ NADH + H+ + L-Histidinal  (cytosol)
   Genes: hisD [BALAT_RS06075]
   KEGG R03012

10. L-Histidinal:NAD+ oxidoreductase, EC 1.1.1.23
   H2O + NAD + L-Histidinal → NADH + 2 H+ + L-Histidine  (cytosol)
   Genes: hisD [BALAT_RS06075]
   KEGG R01163